SRR22360825_bin.2 (ParkinsonLab/Chicken_microbiome): adenine and adenosine salvage III
Organism: an organism or community that the file does not name
20 reactions and 3 genes.

1. Adenosine aminohydrolase (rxn01137_c0), EC 3.5.4.4
   H+ + H2O + Adenosine -> NH3 + Inosine  (cytosol)

2. inosine:phosphate alpha-D-ribosyltransferase (rxn01358_c0), EC 2.4.2.1
   Phosphate + Inosine <-> Ribose 1-phosphate + HYXN  (cytosol)
   Genes: k141_141960_3310_2621

3. IMP:diphosphate phospho-D-ribosyltransferase (rxn00836_c0), EC 2.4.2.8
   PRPP + HYXN -> H+ + PPi + IMP  (cytosol)
   Genes: k141_144605_167_703

4. Deoxyinosine:orthophosphate ribosyltransferase (rxn01985_c0), EC 2.4.2.1
   Phosphate + Deoxyinosine <-> HYXN + deoxyribose-1-phosphate  (cytosol)
   Genes: k141_141960_3310_2621

5. Deoxyguanosine:orthophosphate ribosyltransferase (rxn01446_c0), EC 2.4.2.1
   Phosphate + Deoxyguanosine <-> Guanine + deoxyribose-1-phosphate  (cytosol)
   Genes: k141_141960_3310_2621

6. GMP:diphosphate 5-phospho-alpha-D-ribosyltransferase (rxn00915_c0), EC 2.4.2.22
   PRPP + Guanine -> H+ + PPi + GMP  (cytosol)
   Genes: k141_144605_167_703

7. guanosine:phosphate alpha-D-ribosyltransferase (rxn01548_c0), EC 2.4.2.1
   Phosphate + Guanosine <-> Ribose 1-phosphate + Guanine  (cytosol)
   Genes: k141_141960_3310_2621

8. Adenosine:phosphate alpha-D-ribosyltransferase (rxn01138_c0), EC 2.4.2.1
   Phosphate + Adenosine <-> Adenine + Ribose 1-phosphate  (cytosol)
   Genes: k141_141960_3310_2621

9. AMP:diphosphate phospho-D-ribosyltransferase (rxn00139_c0), EC 2.4.2.8
   PRPP + Adenine -> AMP + H+ + PPi  (cytosol)
   Genes: k141_144605_167_703

10. Deoxyadenosine:orthophosphate ribosyltransferase (rxn01859_c0), EC 2.4.2.1
   Phosphate + Deoxyadenosine <-> Adenine + deoxyribose-1-phosphate  (cytosol)
   Genes: k141_141960_3310_2621

11. deoxyuridine:orthophosphate 2-deoxy-D-ribosyltransferase (rxn01799_c0), EC 2.4.2.1
   Phosphate + Deoxyuridine <-> deoxyribose-1-phosphate + Uracil  (cytosol)
   Genes: k141_141960_3310_2621

12. purine-nucleoside:phosphate ribosyltransferase (rxn01684_c0), EC 2.4.2.1
   Phosphate + Nebularine <-> Ribose 1-phosphate + Purine  (cytosol)
   Genes: k141_141960_3310_2621

13. N-Ribosylnicotinamide:orthophosphate ribosyltransferase (rxn01646_c0), EC 2.4.2.1
   Phosphate + N-Ribosylnicotinamide -> H+ + Ribose 1-phosphate + Nicotinamide  (cytosol)
   Genes: k141_141960_3310_2621

14. Nicotinate D-ribonucleoside:orthophosphate ribosyltransferase (rxn01647_c0), EC 2.4.2.1
   Phosphate + Nicotinate D-ribonucleoside -> H+ + Ribose 1-phosphate + Niacin  (cytosol)
   Genes: k141_141960_3310_2621

15. Xanthosine:orthophosphate ribosyltransferase (rxn01649_c0), EC 2.4.2.1
   Phosphate + Xanthosine -> Ribose 1-phosphate + XAN  (cytosol)
   Genes: k141_141960_3310_2621

16. XMP:pyrophosphate phosphoribosyltransferase (rxn01544_c0), EC 2.4.2.22
   PRPP + XAN -> H+ + PPi + XMP  (cytosol)
   Genes: k141_144605_167_703 or k141_36974_253_822

17. Deoxyadenosine aminohydrolase (rxn01858_c0), EC 3.5.4.4
   H+ + H2O + Deoxyadenosine -> NH3 + Deoxyinosine  (cytosol)

18. 6-thioinosine 5'-monophosphate:diphosphate phospho-D-ribosyltransferase (rxn11765_c0), EC 2.4.2.8
   PRPP + Mercaptopurine <-> PPi + 6-Thioinosine 5'-monophosphate  (cytosol)
   Genes: k141_144605_167_703

19. 6-methylthiopurine 5'-monophosphate ribonucleotide:diphosphate phospho-D-ribosyltransferase (rxn11766_c0), EC 2.4.2.8
   PRPP + 6-Methylmercaptopurine -> PPi + 6-Methylthioinosine-5'-monophosphate  (cytosol)
   Genes: k141_144605_167_703

20. 6-thioguanosine monophosphate:diphosphate phospho-D-ribosyltransferase (rxn11773_c0), EC 2.4.2.8
   PRPP + Thioguanine <-> PPi + 6-Thioguanosine monophosphate  (cytosol)
   Genes: k141_144605_167_703

Genes: k141_144605_167_703, k141_141960_3310_2621, k141_36974_253_822